Aminosugar metabolism in Bacillus cereus BAG2O 3
Subsystem of AGORA2 Bacillus cereus BAG2O 3, a genome-scale metabolic model of Bacillus cereus BAG2O 3, version 2.01. It holds 12 reactions and 25 genes.

1. Phosphoacetylglucosamine Mutase, EC 5.4.2.3
   N-acetyl-D-glucosamine 6-phosphate(2-) <-> N-Acetyl-D-glucosamine 1-phosphate  (cytosol)
   Genes: ICS_RS07495 or WP_016086424.1
   MetaNetX MNXR95250

2. UDP-N-Acetylglucosamine Diphosphorylase, EC 2.7.7.23
   N-Acetyl-D-glucosamine 1-phosphate + H+ + UTP -> Diphosphate + UDP-N-acetyl-alpha-D-glucosamine(2-)  (cytosol)
   Genes: 1053178.3.29_5_4.peg
   MetaNetX MNXR105033

3. UDP-N-acetylglucosamine 2-epimerase, EC 5.1.3.14
   UDP-N-acetyl-alpha-D-glucosamine(2-) <-> UDP-N-acetyl-D-mannosamine  (cytosol)
   Genes: WP_016085565.1 or ICS_RS01830
   MetaNetX MNXR55976

4. beta-1,4-N-acetylmannosaminyltransferase, EC 2.4.1.187
   UDP-N-acetyl-D-mannosamine + Undecaprenyl diphospho N-acetyl-glucosamine <-> N-Acetyl-beta-D-mannosaminyl-1,4-N-acetyl-D- glucosaminyldiphosphoundecaprenol + H+ + UDP  (cytosol)
   Genes: ICS_RS00760 or ICS_RS14015
   MetaNetX MNXR71097

5. UDP-N-acetyl-D-glucosamine 2-epimerase (Hydrolysis), EC 3.2.1.183, 5.1.3.14, 5.1.3.7
   H2O + UDP-N-acetyl-alpha-D-glucosamine(2-) <-> N-acetyl-D-mannosamine + H+ + UDP  (cytosol)
   Genes: WP_016085565.1 or ICS_RS01830
   KEGG R00414; MetaNetX MNXR105025

6. UDP-N-Acetylglucosamine 4-Epimerase, EC 5.1.3.7
   UDP-N-acetyl-alpha-D-glucosamine(2-) <-> UDP-N-acetyl-D-galactosamine(2-)  (cytosol)
   Genes: ICS_RS00615 or WP_016089429.1 or ICS_RS01530 or ICS_RS11195 or WP_033659642.1 or WP_016089340.1
   MetaNetX MNXR55978

7. UDP-N-acetylglucosamine 1-carboxyvinyltransferase (EC 2.5.1.7)
   Phosphoenolpyruvate + UDP-N-acetyl-alpha-D-glucosamine(2-) <-> phosphate + UDP-N-acetyl-3-O-(1-carboxyvinyl)-D-glucosamine  (cytosol)
   Genes: ICS_RS01180 or WP_000413265.1 or WP_016085493.1 or ICS_RS01415
   MetaNetX MNXR55980

8. N-Acetylglucosamine-6-Phosphate Deacetylase, EC 3.5.1.25
   N-acetyl-D-glucosamine 6-phosphate(2-) + H2O -> Acetate + D-Glucosamine 6-phosphate  (cytosol)
   Genes: ICS_RS07660 or WP_016086448.1
   Rhea 22939; KEGG R02059; MetaNetX MNXR95528

9. Glucosamine-6-Phosphate Deaminase, EC 3.5.99.6
   D-Glucosamine 6-phosphate + H2O -> D-Fructose 6-phosphate + Ammonium  (cytosol)
   Genes: ICS_RS07665 or WP_001024205.1
   Rhea 12175; KEGG R00765; MetaNetX MNXR99905

10. Glutamine-Fructose-6-Phosphate Transaminase, EC 2.6.1.16
   D-Fructose 6-phosphate + L-glutamine -> D-Glucosamine 6-phosphate + L-glutamate  (cytosol)
   Genes: 1053178.3.5438.peg
   MetaNetX MNXR100107

11. CDPglucose 4,6-hydro-lyase, EC 4.2.1.45
   CDPglucose -> CDP-4-dehydro-6-deoxy-D-glucose + H2O  (cytosol)
   Genes: ICS_RS11205 or (WP_016086785.1 or ICS_RS09955)
   MetaNetX MNXR15051

12. UDPglucosamine 4-epimerase
   UDP-glucosamine <-> UDP-galactosamine  (cytosol)
   Genes: WP_033659642.1 or WP_016089340.1 or WP_016089429.1 or ICS_RS01530 or ICS_RS11195 or ICS_RS00615

Genes: ICS_RS07495, WP_016086424.1, ICS_RS07660, WP_016086448.1, ICS_RS11205, WP_016086785.1, ICS_RS09955, WP_033659642.1, WP_016089340.1, WP_016089429.1, ICS_RS01530, ICS_RS11195, ICS_RS00615, ICS_RS07665, WP_001024205.1, 1053178.3.5438.peg, ICS_RS00760, ICS_RS14015, WP_016085565.1, ICS_RS01830, ICS_RS01180, WP_000413265.1, WP_016085493.1, ICS_RS01415, 1053178.3.29_5_4.peg